One subsystem of BiGGr 1441627_14, a genome-scale metabolic model of Escherichia coli str. Sanji (genome 1441627.14): 22 reactions and 23 genes.
The model file names no subsystems; reactions are grouped by the subsystem or pathway that their identifiers have in BiGG, VMH, KEGG or MetaCyc, so a group may be only a fragment of its pathway.

reaction | equation | compartment | EC | gene rule | PMID
Tetraacyldisaccharide 4'kinase | ATP(4-) + 2,3,2',3'-tetrakis(3-hydroxytetradecanoyl)-alpha-D-glucosaminyl-1,6-beta-D-glucosamine 1-phosphate(2-) → ADP(3-) + hydron + lipid IVA(4-) | cytosol | 2.7.1.130 | CNLHDLOB_00978 | -
D-glycero-D-manno-hepose 1-phosphate adenyltransferase | ATP(4-) + D-glycero-beta-D-manno-heptose 1-phosphate(2-) + hydron → ADP-D-glycero-beta-D-manno-heptose(2-) + diphosphate(3-) | cytosol | 2.7.7.70 | CNLHDLOB_03168 | -
ADP-D-glycero-D-manno-heptose epimerase | ADP-D-glycero-beta-D-manno-heptose(2-) → ADP-L-glycero-beta-D-manno-heptose(2-) | cytosol | 5.1.3.20 | CNLHDLOB_03746 | -
heptosyltransferase I (LPS core synthesis) | ADP-L-glycero-beta-D-manno-heptose(2-) + (Kdo)2-lipid A(6-) (E. coli) → ADP(3-) + hydron + heptosyl-(KDO)2-lipid A(6-) | cytosol | 2.4 | CNLHDLOB_03748 | -
3-deoxy-D-manno-octulosonic acid transferase | CMP-3-deoxy-beta-D-manno-octulosonate(2-) + lipid IVA(4-) → cytidine 5'-monophosphate(2-) + hydron + (KDO)-lipid IVA(5-) | cytosol | 2.4.99.12 | CNLHDLOB_03760 | -
3-deoxy-D-manno-octulosonic acid transferase | CMP-3-deoxy-beta-D-manno-octulosonate(2-) + (KDO)-lipid IVA(5-) → cytidine 5'-monophosphate(2-) + hydron + (KDO)2-lipid IVA(6-) | cytosol | 2.4.99.13 | CNLHDLOB_03760 | -
sedoheptulose 7-phosphate isomerase | sedoheptulose 7-phosphate(2-) → D-glycero-D-manno-heptose 7-phosphate(2-) | cytosol | 5.3.1.28 | CNLHDLOB_00240 | -
D-glycero-D-manno-heptose 7-phosphate kinase | ATP(4-) + D-glycero-D-manno-heptose 7-phosphate(2-) → ADP(3-) + D-glycero-beta-D-manno-heptose 1,7-bisphosphate(4-) + hydron | cytosol | - | CNLHDLOB_03168 | -
D-glycero-D-manno-heptose 1,7-bisphosphate phosphatase | D-glycero-beta-D-manno-heptose 1,7-bisphosphate(4-) + H2O → D-glycero-beta-D-manno-heptose 1-phosphate(2-) + phosphate | cytosol | - | CNLHDLOB_00196 | -
3-deoxy -D-manno-octulosonic -acid 8-phosphate synthase | aldehydo-D-arabinose 5-phosphate(2-) + H2O + phosphonatoenolpyruvate → 3-deoxy-alpha-D-manno-2-octulosonate-8-phosphate(3-) + phosphate | cytosol | 2.5.1.55 | CNLHDLOB_01311 | -
3-deoxy-manno-octulosonate-8-phosphatase | H2O + 3-deoxy-alpha-D-manno-2-octulosonate-8-phosphate(3-) → 3-deoxy-alpha-D-manno-oct-2-ulosonate + phosphate | cytosol | 3.1.3.45 | CNLHDLOB_03316 | -
3-deoxy-manno-octulosonate cytidylyltransferase | CTP(4-) + 3-deoxy-alpha-D-manno-oct-2-ulosonate → CMP-3-deoxy-beta-D-manno-octulosonate(2-) + diphosphate(3-) | cytosol | 2.7.7.38 | CNLHDLOB_00981 | -
UDP-3-O-acetylglucosamine deacetylase | H2O + UDP-3-O-[(3R)-3-hydroxytetradecanoyl]-N-acetylglucosamine(2-) → acetate + UDP-3-O-[(3R)-3-hydroxytetradecanoyl]-alpha-D-glucosamine(1-) | cytosol | 3.5.1.108 | CNLHDLOB_00093 | -
lipid A transport via ABC system (periplasm) | ATP(4-) [cytosol] + H2O [cytosol] + (Kdo)2-lipid A(6-) (E. coli) [cytosol] → ADP(3-) [cytosol] + hydron [cytosol] + (Kdo)2-lipid A(6-) (E. coli) [periplasm] + phosphate [cytosol] | several | - | CNLHDLOB_00977 | -
lipid A transport via ABC system (periplasm to extracellular) | ATP(4-) [cytosol] + H2O [cytosol] + (Kdo)2-lipid A(6-) (E. coli) [periplasm] → ADP(3-) [cytosol] + hydron [cytosol] + (Kdo)2-lipid A(6-) (E. coli) [extracellular space] + phosphate [cytosol] | several | - | CNLHDLOB_04532 and CNLHDLOB_04531 and CNLHDLOB_03317 and CNLHDLOB_03319 and CNLHDLOB_03318 and CNLHDLOB_00053 and CNLHDLOB_00704 | -
enterobacterial common antigen transferase (flippase, cytoplasm to periplasm) | alpha-D-FucNAc4-(1->4)-beta-D-ManNAcA-(1->4)-D-GlcNAc-undecaprenyl diphosphate(3-) [cytosol] → alpha-D-FucNAc4-(1->4)-beta-D-ManNAcA-(1->4)-D-GlcNAc-undecaprenyl diphosphate(3-) [periplasm] | several | - | CNLHDLOB_03922 | -
UDP-glucuronate C-4'' decarboxylase | NAD(1-) + UDP-alpha-D-glucuronate(3-) → CO2 + NADH(2-) + UDP-beta-L-threo-pentopyranos-4-ulose(2-) | cytosol | 1.1.1.305 | CNLHDLOB_02316 | -
UDP-4''-ketopentose:UDP-4-amino-4-deoxy-L-arabinose aminotransferase | L-glutamate(1-) + UDP-beta-L-threo-pentopyranos-4-ulose(2-) ⇌ 2-oxoglutarate(2-) + UDP-4-amino-4-deoxy-beta-L-arabinopyranose(1-) | cytosol | 2.6.1.87 | CNLHDLOB_02314 | -
UDP-L-Ara4N formyltransferase | (6R)-10-formyltetrahydrofolate(2-) + UDP-4-amino-4-deoxy-beta-L-arabinopyranose(1-) → hydron + (6S)-5,6,7,8-tetrahydrofolate(2-) + UDP-4-deoxy-4-formamido-beta-L-arabinopyranose(2-) | cytosol | 2.1.2.13 | CNLHDLOB_02316 | -
undecaprenyl phosphate transport (cytoplasm to periplasm) | ditrans,polycis-undecaprenyl phosphate(2-) [periplasm] → ditrans,polycis-undecaprenyl phosphate(2-) [cytosol] | several | - | - | -
KDO(2)-lipid IV A transport via ABC system (periplasm to extracellular) | ATP(4-) [cytosol] + H2O [cytosol] + (KDO)2-lipid IVA(6-) [periplasm] → ADP(3-) [cytosol] + hydron [cytosol] + (KDO)2-lipid IVA(6-) [extracellular space] + phosphate [cytosol] | several | - | CNLHDLOB_04532 and CNLHDLOB_04531 and CNLHDLOB_03317 and CNLHDLOB_03319 and CNLHDLOB_03318 and CNLHDLOB_00053 and CNLHDLOB_00704 | -
3-hydroxybenzoyl-CoA thioesterase | 3-hydroxybenzoyl-CoA(4-) + H2O → 3-hydroxybenzoic acid + coenzyme A(4-) | cytosol | - | CNLHDLOB_00659 | -

Genes: CNLHDLOB_03760, CNLHDLOB_00978, CNLHDLOB_00981, CNLHDLOB_00196, CNLHDLOB_00240, CNLHDLOB_03746, CNLHDLOB_03168, CNLHDLOB_01311, CNLHDLOB_03316, CNLHDLOB_00093, CNLHDLOB_00977, CNLHDLOB_03922, CNLHDLOB_02316, CNLHDLOB_02314, CNLHDLOB_03748, CNLHDLOB_04532, CNLHDLOB_04531, CNLHDLOB_03317, CNLHDLOB_03319, CNLHDLOB_03318, CNLHDLOB_00053, CNLHDLOB_00704, CNLHDLOB_00659

Subsystem: Lipopolysaccharide Biosynthesis / Recycling